1496.6003.PATRIC.KEGGprot.bhi (csbl/cdifficile_diet_interactions): Glycine, serine and threonine metabolism
Organism: an organism or community that the file does not name
21 reactions and 34 genes.
The model file names no subsystems; reactions are grouped by the subsystem or pathway that their identifiers have in BiGG, VMH, KEGG or MetaCyc, so a group may be only a fragment of its pathway.
The model names genes by KEGG entries, such as amt:Amet_1194. These are probably homologs, not this organism's own genes.

- Ectoine + H2O <=> (2S)-2-acetamido-4-aminobutanoate in the cytosol. R09800 (EC 3.5.4.44), encoded by amt:Amet_1194 or bco:Bcell_3360 or keb:GXN75_13265.
- ATP + L-Aspartate <=> 4-Phospho-L-aspartate + ADP in the cytosol. Aspartate Kinase (EC 2.7.2.4), encoded by cdf:CD630_13220 or cdf:CD630_20540.
- NADPH + H+ + 4-Phospho-L-aspartate <=> L-Aspartate4-semialdehyde + NADP + Phosphate in the cytosol. Aspartate-Semialdehyde Dehydrogenase (EC 1.2.1.11), encoded by kci:CKCE_0405 or cdf:CD630_32240.
- L-Homoserine + NAD <=> NADH + H+ + L-Aspartate4-semialdehyde in the cytosol. Homoserine Dehydrogenase (EC 1.1.1.3), encoded by cfu:CFU_2457 or cdf:CD630_11660 or cdf:CD630_15800.
- NADP + L-Homoserine <=> NADPH + H+ + L-Aspartate4-semialdehyde in the cytosol. Homoserine Dehydrogenase (EC 1.1.1.3), encoded by cfu:CFU_2457 or cdf:CD630_11660 or cdf:CD630_15800.
- L-Glutamate + L-Aspartate4-semialdehyde <=> L-2,4-Diaminobutyrate + 2-Oxoglutarate in the cytosol. L-2,4-diaminobutyrate:2-oxoglutarate 4-aminotransferase (EC 2.6.1.-, 2.6.1.76), encoded by pbh:AAW51_2718.
- Glyoxalate + L-Glutamate <=> 2-Oxoglutarate + Glycine in the cytosol. Glycine Transaminase (EC 2.6.1.4, 2.6.1.44), encoded by pcl:Pcal_1612 or cex:CSE_12940.
- L-Allothreonine <=> Glycine + Acetaldehyde in the cytosol. Rxn0-5234.M.Chlamyexp.L-Allo-Threonine (EC 4.1.2.48, 4.1.2.49, 4.1.2.5), encoded by cdc:CD196_2431.
- L-Threonine <=> Glycine + Acetaldehyde in the cytosol. Threonine Aldolase (EC 4.1.2.5), encoded by cdc:CD196_2431.
- L-Serine + Tetrahydrofolate <=> H2O + Glycine + 5-10-Methylenetetrahydrofolate in the cytosol. 5,10-Methylenetetrahydrofolate:glycine hydroxymethyltransferase (EC 2.1.2.1), encoded by cdf:CD630_28340 or cdf:CD630_27260 or fnc:HMPREF0946_01282.
- Glyoxalate + L-Serine <=> Hydroxypyruvate + Glycine in the cytosol. Serine--Glyoxylate Aminotransferase (EC 2.6.1.45), encoded by pcl:Pcal_1612 or cex:CSE_12940.
- Pyruvate + L-Serine <=> L-Alanine + Hydroxypyruvate in the cytosol. Serine--Pyruvate Aminotransferase (EC 2.6.1.51), encoded by pcl:Pcal_1612 or cex:CSE_12940.
- S-Aminomethyldihydrolipoylprotein + Tetrahydrofolate <=> Dihydrolipolprotein + NH3 + 5-10-Methylenetetrahydrofolate in the cytosol. S-Aminomethyldihydrolipoylprotein:(6S)-Tetrahydrofolate Aminomethyltransferase (Ammonia-Forming) (EC 2.1.2.10), encoded by dsl:Dacsa_3563.
- 3-Phosphoglycerate + NAD <=> 3-Phosphonooxypyruvate + NADH + H+ in the cytosol. Phosphoglycerate Dehydrogenase (EC 1.1.1.95), encoded by lku:APS55_04210 or cdf:CD630_09950.
- ATP + L-Homoserine => O-Phospho-L-homoserine + ADP + H+ in the cytosol. ATP:L-homoserine O-phosphotransferase (EC 2.7.1.39), encoded by cdf:CD630_21190 or hsw:Hsw_PA0101.
- H2O + O-Phospho-L-homoserine => Phosphate + L-Threonine in the cytosol. O-Phospho-L-homoserine phospho-lyase (adding water) (EC 4.2.3.1, 4.2.99.2), encoded by bcg:BCG9842_B3356 or cdf:CD630_21180.
- NAD + L-Threonine <=> L-2-Amino-acetoacetate + NADH + H+ in the cytosol. L-Threonine:NAD+ oxidoreductase (EC 1.1.1.103), encoded by fek:C1H87_02770.
- Creatine + H2O => Urea + Sarcosine in the cytosol. Creatine amidinohydrolase (EC 3.5.3.3), encoded by cfn:CFAL_02435 or apm:HIMB5_00002710 or mamo:A6B35_32655.
- phosphoserine + H2O => L-Serine + Phosphate in the cytosol. L-O-Phosphoserine phosphohydrolase (EC 3.1.3.3), encoded by pdc:CDIF630_00363 or pdc:CDIF630_02014 or fpl:Ferp_0598.
- L-Serine => NH3 + Pyruvate in the cytosol. L-Serine Ammonia-Lyase (EC 4.2.1.13, 4.3.1.17, 4.3.1.19), encoded by cdf:CD630_25140 or cdf:CD630_32220.
- D-Serine => NH3 + Pyruvate in the cytosol. D-Serine Ammonia-Lyase (EC 4.3.1.18), encoded by ppr:PBPRA1270.

Genes: amt:Amet_1194, bco:Bcell_3360, keb:GXN75_13265, cdf:CD630_13220, cdf:CD630_20540, kci:CKCE_0405, cdf:CD630_32240, cfu:CFU_2457, cdf:CD630_11660, cdf:CD630_15800, lku:APS55_04210, cdf:CD630_09950, cdf:CD630_21190, hsw:Hsw_PA0101, cfn:CFAL_02435, apm:HIMB5_00002710, mamo:A6B35_32655, cdc:CD196_2431, pdc:CDIF630_00363, pdc:CDIF630_02014, fpl:Ferp_0598, dsl:Dacsa_3563, cdf:CD630_28340, cdf:CD630_27260, fnc:HMPREF0946_01282, cdf:CD630_25140, cdf:CD630_32220, fek:C1H87_02770, pcl:Pcal_1612, cex:CSE_12940, bcg:BCG9842_B3356, cdf:CD630_21180, pbh:AAW51_2718, ppr:PBPRA1270